Reactions with no subsystem in Lacticaseibacillus casei (part 2 of 3)
Subsystem of Lactobacillus casei strain 867_LCAS (Tjmoutinho/Lactobacillus), a genome-scale metabolic model of Lacticaseibacillus casei. It holds 299 reactions and 229 genes.

- NADPH + H+ + 11-methyl-3-oxo-dodecanoyl-ACP -> NADP + 11-methyl-3-hydroxy-dodecanoyl-ACP in the cytosol. 11-methyl-3-oxo-dodecanoyl-ACP:NADP+ oxidoreductase (EC 1.1.1.0), no gene assigned.
- 11-methyl-3-hydroxy-dodecanoyl-ACP -> H2O + 11-methyl-trans-dodec-2-enoyl-ACP in the cytosol. 11-methyl-3-hydroxy-dodecanoyl-ACP hydro-lyase (EC 4.2.1.0), no gene assigned.
- NADH + H+ + 11-methyl-trans-dodec-2-enoyl-ACP -> NAD + 11-methyl-dodecanoyl-ACP in the cytosol. 11-methyl-trans-dodec-2-enoyl-ACP:NAD+ oxidoreductase (A-specific) (EC 1.3.1.0), no gene assigned.
- Malonyl-acyl-carrierprotein- + 11-methyl-dodecanoyl-ACP -> CO2 + ACP + 13-methyl-3-oxo-tetra-decanoyl-ACP in the cytosol. 11-methyl-dodecanoyl-ACP:malonyl-[acyl-carrier-protein] C-acyltransferase (decarboxylating) (EC 2.3.1.0), encoded by 1582__SBML_DOT#SBML_DOT__peg_._2759 and 1582__SBML_DOT#SBML_DOT__peg_._2764.
- NADPH + H+ + 13-methyl-3-oxo-tetra-decanoyl-ACP -> NADP + 13-methyl-3-hydroxy-tetra-decanoyl-ACP in the cytosol. 13-methyl-3-oxo-tetra-decanoyl-ACP:NADP+ oxidoreductase (EC 1.1.1.0), no gene assigned.
- 13-methyl-3-hydroxy-tetra-decanoyl-ACP -> H2O + 13-methyl-trans-tetra-dec-2-enoyl-ACP in the cytosol. 13-methyl-3-hydroxy-tetra-decanoyl-ACP hydro-lyase (EC 4.2.1.0), no gene assigned.
- NADPH + H+ + 13-methyl-trans-tetra-dec-2-enoyl-ACP -> NADP + 13-methyl-tetra-decanoyl-ACP in the cytosol. 13-methyl-trans-tetra-dec-2-enoyl-ACP:NADP+ oxidoreductase (A-specific) (EC 1.3.1.0), no gene assigned.
- Malonyl-acyl-carrierprotein- + 13-methyl-tetra-decanoyl-ACP -> CO2 + ACP + 15-methyl-3-oxo-hexa-decanoyl-ACP in the cytosol. 13-methyl-tetra-decanoyl-ACP:malonyl-[acyl-carrier-protein] C-acyltransferase (decarboxylating) (EC 2.3.1.0), encoded by 1582__SBML_DOT#SBML_DOT__peg_._2759 and 1582__SBML_DOT#SBML_DOT__peg_._2764.
- NADPH + H+ + 15-methyl-3-oxo-hexa-decanoyl-ACP -> NADP + 15-methyl-3-hydroxy-hexa-decanoyl-ACP in the cytosol. 15-methyl-3-oxo-hexa-decanoyl-ACP:NADP+ oxidoreductase (EC 1.1.1.0), no gene assigned.
- 15-methyl-3-hydroxy-hexa-decanoyl-ACP -> H2O + 15-methyl-trans-hexa-dec-2-enoyl-ACP in the cytosol. 15-methyl-3-hydroxy-hexa-decanoyl-ACP hydro-lyase (EC 4.2.1.0), no gene assigned.
- NADPH + H+ + 15-methyl-trans-hexa-dec-2-enoyl-ACP -> NADP + 15-methyl-hexa-decanoyl-ACP in the cytosol. 15-methyl-trans-hexa-dec-2-enoyl-ACP:NADP+ oxidoreductase (A-specific) (EC 1.3.1.0), no gene assigned.
- NADPH + H+ + 4-methyl-3-oxo-hexanoyl-ACP -> NADP + 4-methyl-3-hydroxy-hexanoyl-ACP in the cytosol. 4-methyl-3-oxo-hexanoyl-ACP:NADP+ oxidoreductase (EC 1.1.1.0), no gene assigned.
- 4-methyl-3-hydroxy-hexanoyl-ACP -> H2O + 4-methyl-trans-hex-2-enoyl-ACP in the cytosol. 4-methyl-3-hydroxy-hexanoyl-ACP hydro-lyase (EC 4.2.1.0), no gene assigned.
- NADH + H+ + 4-methyl-trans-hex-2-enoyl-ACP -> NAD + 4-methyl-hexanoyl-ACP in the cytosol. 4-methyl-trans-hex-2-enoyl-ACP:NAD+ oxidoreductase (A-specific) (EC 1.3.1.0), no gene assigned.
- Malonyl-acyl-carrierprotein- + 4-methyl-hexanoyl-ACP -> CO2 + ACP + 6-methyl-3-oxo-octanoyl-ACP in the cytosol. 4-methyl-hexanoyl-ACP:malonyl-[acyl-carrier-protein] C-acyltransferase (decarboxylating) (EC 2.3.1.0), encoded by 1582__SBML_DOT#SBML_DOT__peg_._2759 and 1582__SBML_DOT#SBML_DOT__peg_._2764.
- NADPH + H+ + 6-methyl-3-oxo-octanoyl-ACP -> NADP + 6-methyl-3-hydroxy-octanoyl-ACP in the cytosol. 6-methyl-3-oxo-octanoyl-ACP:NADP+ oxidoreductase (EC 1.1.1.0), no gene assigned.
- 6-methyl-3-hydroxy-octanoyl-ACP -> H2O + 6-methyl-trans-oct-2-enoyl-ACP in the cytosol. 6-methyl-3-hydroxy-octanoyl-ACP hydro-lyase (EC 4.2.1.0), no gene assigned.
- NADPH + H+ + 6-methyl-trans-oct-2-enoyl-ACP -> NADP + 6-methyl-octanoyl-ACP in the cytosol. 6-methyl-trans-oct-2-enoyl-ACP:NADP+ oxidoreductase (A-specific) (EC 1.3.1.0), no gene assigned.
- Malonyl-acyl-carrierprotein- + 6-methyl-octanoyl-ACP -> CO2 + ACP + 8-methyl-3-oxo-decanoyl-ACP in the cytosol. 6-methyl-octanoyl-ACP:malonyl-[acyl-carrier-protein] C-acyltransferase (decarboxylating) (EC 2.3.1.0), encoded by 1582__SBML_DOT#SBML_DOT__peg_._2759 and 1582__SBML_DOT#SBML_DOT__peg_._2764.
- NADPH + H+ + 8-methyl-3-oxo-decanoyl-ACP -> NADP + 8-methyl-3-hydroxy-decanoyl-ACP in the cytosol. 8-methyl-3-oxo-decanoyl-ACP:NADP+ oxidoreductase (EC 1.1.1.0), no gene assigned.
- 8-methyl-3-hydroxy-decanoyl-ACP -> H2O + 8-methyl-trans-dec-2-enoyl-ACP in the cytosol. 8-methyl-3-hydroxy-decanoyl-ACP hydro-lyase (EC 4.2.1.0), no gene assigned.
- NADPH + H+ + 8-methyl-trans-dec-2-enoyl-ACP -> NADP + 8-methyl-decanoyl-ACP in the cytosol. 8-methyl-trans-dec-2-enoyl-ACP:NADP+ oxidoreductase (A-specific) (EC 1.3.1.0), no gene assigned.
- Malonyl-acyl-carrierprotein- + 8-methyl-decanoyl-ACP -> CO2 + ACP + 10-methyl-3-oxo-dodecanoyl-ACP in the cytosol. 8-methyl-decanoyl-ACP:malonyl-[acyl-carrier-protein] C-acyltransferase (decarboxylating) (EC 2.3.1.0), encoded by 1582__SBML_DOT#SBML_DOT__peg_._2759 and 1582__SBML_DOT#SBML_DOT__peg_._2764.
- NADPH + H+ + 10-methyl-3-oxo-dodecanoyl-ACP -> NADP + 10-methyl-3-hydroxy-dodecanoyl-ACP in the cytosol. 10-methyl-3-oxo-dodecanoyl-ACP:NADP+ oxidoreductase (EC 1.1.1.0), no gene assigned.
- 10-methyl-3-hydroxy-dodecanoyl-ACP -> H2O + 10-methyl-trans-dodec-2-enoyl-ACP in the cytosol. 10-methyl-3-hydroxy-dodecanoyl-ACP hydro-lyase (EC 4.2.1.0), no gene assigned.
- NADPH + H+ + 10-methyl-trans-dodec-2-enoyl-ACP -> NADP + 10-methyl-dodecanoyl-ACP in the cytosol. 10-methyl-trans-dodec-2-enoyl-ACP:NADP+ oxidoreductase (A-specific) (EC 1.3.1.0), no gene assigned.
- Malonyl-acyl-carrierprotein- + 10-methyl-dodecanoyl-ACP -> CO2 + ACP + 12-methyl-3-oxo-tetra-decanoyl-ACP in the cytosol. 10-methyl-dodecanoyl-ACP:malonyl-[acyl-carrier-protein] C-acyltransferase (decarboxylating) (EC 2.3.1.0), encoded by 1582__SBML_DOT#SBML_DOT__peg_._2759 and 1582__SBML_DOT#SBML_DOT__peg_._2764.
- NADPH + H+ + 12-methyl-3-oxo-tetra-decanoyl-ACP -> NADP + 12-methyl-3-hydroxy-tetra-decanoyl-ACP in the cytosol. 12-methyl-3-oxo-tetra-decanoyl-ACP:NADP+ oxidoreductase (EC 1.1.1.0), no gene assigned.
- 12-methyl-3-hydroxy-tetra-decanoyl-ACP -> H2O + 12-methyl-trans-tetra-dec-2-enoyl-ACP in the cytosol. 12-methyl-3-hydroxy-tetra-decanoyl-ACP hydro-lyase (EC 4.2.1.0), no gene assigned.
- NADPH + H+ + 12-methyl-trans-tetra-dec-2-enoyl-ACP -> NADP + 12-methyl-tetra-decanoyl-ACP in the cytosol. 12-methyl-trans-tetra-dec-2-enoyl-ACP:NADP+ oxidoreductase (A-specific) (EC 1.3.1.0), no gene assigned.
- Malonyl-acyl-carrierprotein- + 12-methyl-tetra-decanoyl-ACP -> CO2 + ACP + 14-methyl-3-oxo-hexa-decanoyl-ACP in the cytosol. 12-methyl-tetra-decanoyl-ACP:malonyl-[acyl-carrier-protein] C-acyltransferase (decarboxylating) (EC 2.3.1.0), encoded by 1582__SBML_DOT#SBML_DOT__peg_._2759 and 1582__SBML_DOT#SBML_DOT__peg_._2764.
- NADPH + H+ + 14-methyl-3-oxo-hexa-decanoyl-ACP -> NADP + 14-methyl-3-hydroxy-hexa-decanoyl-ACP in the cytosol. 14-methyl-3-oxo-hexa-decanoyl-ACP:NADP+ oxidoreductase (EC 1.1.1.0), no gene assigned.
- 14-methyl-3-hydroxy-hexa-decanoyl-ACP -> H2O + 14-methyl-trans-hexa-dec-2-enoyl-ACP in the cytosol. 14-methyl-3-hydroxy-hexa-decanoyl-ACP hydro-lyase (EC 4.2.1.0), no gene assigned.
- NADPH + H+ + 14-methyl-trans-hexa-dec-2-enoyl-ACP -> NADP + 14-methyl-hexa-decanoyl-ACP in the cytosol. 14-methyl-trans-hexa-dec-2-enoyl-ACP:NADP+ oxidoreductase (A-specific) (EC 1.3.1.0), no gene assigned.
- -> DNA replication in the cytosol. DNA replication, encoded by (1582__SBML_DOT#SBML_DOT__peg_._1949 or 1582__SBML_DOT#SBML_DOT__peg_._1951) and (1582__SBML_DOT#SBML_DOT__peg_._2078 or 1582__SBML_DOT#SBML_DOT__peg_._366) and 1582__SBML_DOT#SBML_DOT__peg_._110 and 1582__SBML_DOT#SBML_DOT__peg_._131 and 1582__SBML_DOT#SBML_DOT__peg_._1729 and 1582__SBML_DOT#SBML_DOT__peg_._1735 and 1582__SBML_DOT#SBML_DOT__peg_._1947 and 1582__SBML_DOT#SBML_DOT__peg_._1948 and 1582__SBML_DOT#SBML_DOT__peg_._2264 and 1582__SBML_DOT#SBML_DOT__peg_._2265 and 1582__SBML_DOT#SBML_DOT__peg_._461 and 1582__SBML_DOT#SBML_DOT__peg_._498 and 1582__SBML_DOT#SBML_DOT__peg_._505 and 1582__SBML_DOT#SBML_DOT__peg_._506 and 1582__SBML_DOT#SBML_DOT__peg_._516 and 1582__SBML_DOT#SBML_DOT__peg_._540 and 1582__SBML_DOT#SBML_DOT__peg_._547 and 1582__SBML_DOT#SBML_DOT__peg_._548 and 1582__SBML_DOT#SBML_DOT__peg_._699.
- ATP + Guanidinoethyl methyl phosphate <-> ADP + H+ + N'-Phosphoguanidinoethyl methyl phosphate in the cytosol. ATP:guanidinoethyyl-methyl-phosphate phosphotransferase (EC 2.7.3.7), encoded by 1582__SBML_DOT#SBML_DOT__peg_._2597.
- ATP + H+ + ribose-5-phosphate <-> ADP + Ribose 1,5-bisphosphate in the cytosol. ATP:D-ribose-5-phosphate 1-phosphotransferase (EC 2.7.1.18), encoded by 1582__SBML_DOT#SBML_DOT__peg_._311.
- 24 UDP-glucose + Isopentadecanoyllipoteichoic acid (n=24), linked, unsubstituted <-> 24 UDP + Isopentadecanoyllipoteichoic acid (n=24), linked, glucose substituted in the cytosol. isopentadecanoyl-lipoteichoic acid synthesis (n=24), linked, glucose substituted (EC 2.4.1.52), encoded by 1582__SBML_DOT#SBML_DOT__peg_._1509 or 1582__SBML_DOT#SBML_DOT__peg_._1510 or 1582__SBML_DOT#SBML_DOT__peg_._2754 or 1582__SBML_DOT#SBML_DOT__peg_._2755 or 1582__SBML_DOT#SBML_DOT__peg_._867 or 1582__SBML_DOT#SBML_DOT__peg_._868.
- CMP-N-acetylneuraminate + GT1a <-> CMP + H+ + GQ1 in the cytosol. rxn03463 (EC 2.4.99.8), encoded by 1582__SBML_DOT#SBML_DOT__peg_._140.
- Neu5Ac + GT1b <-> H2O + GQ1 in the cytosol. Acylneuraminyl hydrolase (EC 3.2.1.18), encoded by 1582__SBML_DOT#SBML_DOT__peg_._1676.
- H2O + LACT <-> D-Glucose + Galactose in the cytosol. Lactose galactohydrolase (EC 3.2.1.108, 3.2.1.23), encoded by 1582__SBML_DOT#SBML_DOT__peg_._1072 or 1582__SBML_DOT#SBML_DOT__peg_._1072.
- H2O + Maltopentaose <-> D-Glucose + Maltotetraose in the cytosol. Maltodextrin glucosidase (maltopentaose), encoded by 1582__SBML_DOT#SBML_DOT__peg_._3035.
- 2 H+ + 2 Glucose-1-phosphate <-> D-Glucose + D-glucose-1,6-biphosphate in the cytosol. D-Glucose-1-phosphate:D-glucose-1-phosphate 6-phosphotransferase (EC 2.7.1.41), encoded by 1582__SBML_DOT#SBML_DOT__peg_._1849 or 1582__SBML_DOT#SBML_DOT__peg_._1859 or 1582__SBML_DOT#SBML_DOT__peg_._221.
- H2O + Maltohexaose <-> D-Glucose + Maltopentaose in the cytosol. Maltodextrin glucosidase (maltohexaose), encoded by 1582__SBML_DOT#SBML_DOT__peg_._3035.
- H2O + Maltotetraose <-> D-Glucose + Amylotriose in the cytosol. Maltodextrin glucosidase (maltotetraose), encoded by 1582__SBML_DOT#SBML_DOT__peg_._3035.
- D-Glucose <-> D-Fructose in the cytosol. D-glucose aldose-ketose-isomerase (EC 5.3.1.5), encoded by 1582__SBML_DOT#SBML_DOT__peg_._2166.
- H2O + Maltoheptaose <-> D-Glucose + Maltohexaose in the cytosol. Maltodextrin glucosidase (maltoheptaose), encoded by 1582__SBML_DOT#SBML_DOT__peg_._3035.
- H2O + alpha-Methyl-D-glucoside <-> D-Glucose + Methanol in the cytosol. beta-glucosidase (methyl-alpha-D-glucoside) (EC 3.2.1.21), encoded by 1582__SBML_DOT#SBML_DOT__peg_._1676.
- H2O + beta-Methylglucoside <-> D-Glucose + Methanol in the cytosol. beta-glucosidase (EC 3.2.1.21), encoded by 1582__SBML_DOT#SBML_DOT__peg_._1676.
- H2O + GA1 <-> Galactose + GA2 in the cytosol. Gal-beta1->3GalNAc-beta1->4Gal-beta1->4Glc-beta1->1'Cer galactohydrolase (EC 3.2.1.23), encoded by 1582__SBML_DOT#SBML_DOT__peg_._1072.
- H2O + GM2 <-> Neu5Ac + GA2 in the cytosol. rxn06752 (EC 3.2.1.18), encoded by 1582__SBML_DOT#SBML_DOT__peg_._1676.
- Neu5Ac + LacCer <-> H2O + GM3 in the cytosol. rxn06394 (EC 3.2.1.18), encoded by 1582__SBML_DOT#SBML_DOT__peg_._1676.
- H2O + GT1b <-> Neu5Ac + GD1b in the cytosol. rxn03467 (EC 3.2.1.18), encoded by 1582__SBML_DOT#SBML_DOT__peg_._1676.
- Neu5Ac + GM1 <-> H2O + GD1a in the cytosol. rxn06760 (EC 3.2.1.18), encoded by 1582__SBML_DOT#SBML_DOT__peg_._1676.
- CMP-N-acetylneuraminate + GD1a <-> CMP + H+ + GT1b in the cytosol. rxn03185 (EC 2.4.99.8), encoded by 1582__SBML_DOT#SBML_DOT__peg_._140.
- CMP-N-acetylneuraminate + GM1 <-> CMP + H+ + GD1b in the cytosol. rxn06759 (EC 2.4.99.8), encoded by 1582__SBML_DOT#SBML_DOT__peg_._140.
- ATP + Nucleoside phosphate <-> ADP + NDP in the cytosol. ATP:nucleoside-phosphate phosphotransferase (EC 2.7.4.4), encoded by 1582__SBML_DOT#SBML_DOT__peg_._134.
- 24 ATP + 24 D-Alanine + Myristoyllipoteichoic acid (n=24), linked, unsubstituted -> 24 PPi + 24 AMP + 50 H+ + Myristoyllipoteichoic acid (n=24), linked, D-alanine substituted in the cytosol. myristoyl-lipoteichoic acid synthesis (n=24), unlinked, D-alanine substituted, encoded by 1582__SBML_DOT#SBML_DOT__peg_._1428.
- ATP + 1,2-Diacyl-sn-glycerol ditetradec-7-enoyl <-> ADP + 1,2-ditetradec-7-enoyl-sn-glycerol 3-phosphate in the cytosol. diacylglycerol kinase (n-C14:1) (EC 2.7.1.107), encoded by 1582__SBML_DOT#SBML_DOT__peg_._1577.
- CTP + 1,2-ditetradec-7-enoyl-sn-glycerol 3-phosphate <-> PPi + H+ + CDP-1,2-ditetradec-7-enoylglycerol in the cytosol. CDP-diacylglycerol synthetase (n-C14:1) (EC 2.7.7.41), encoded by 1582__SBML_DOT#SBML_DOT__peg_._81.
- H2S2O3 + O-Acetyl-L-serine + trdrd -> Acetate + H+ + Sulfite + L-Cysteine + trdox in the cytosol. O3-acetyl-L-serine:thiosulfate 2-amino-2-carboxyethyltransferase (reducing, L-cysteine-forming) (EC 2.5.1.47, 2.5.1.49), encoded by 1582__SBML_DOT#SBML_DOT__peg_._389.
- Citrate <-> Acetate + Oxaloacetate in the cytosol. citrate oxaloacetate-lyase (forming acetate from the pro-S carboxymethyl group of citrate) (EC 4.1.3.6), encoded by 1582__SBML_DOT#SBML_DOT__peg_._2393 or 1582__SBML_DOT#SBML_DOT__peg_._2394 or 1582__SBML_DOT#SBML_DOT__peg_._2392.
- NADH + H+ + Menaquinone 8 -> NAD + Menaquinol 8 in the cytosol. NADH dehydrogenase (menaquinone-8 & 0 protons) (EC 1.6.5.3), encoded by 1582__SBML_DOT#SBML_DOT__peg_._2284.
- NADH + H+ + 2-Demethylmenaquinone 8 -> NAD + 2-Demethylmenaquinol 8 in the cytosol. quinone reductase (EC 1.6.5.2, 1.6.5.3), encoded by 1582__SBML_DOT#SBML_DOT__peg_._2284.
- NAD + (R)-Mandelate <-> NADH + H+ + Benzoylformate in the cytosol. rxn02687 (EC 1.1.1.379, 1.2.1.-), encoded by 1582__SBML_DOT#SBML_DOT__peg_._2496.
- Malonyl-acyl-carrierprotein- + 4-methyl-pentanoyl-ACP -> CO2 + ACP + 6-methyl-3-oxo-heptanoyl-ACP in the cytosol. 4-methyl-pentanoyl-ACP:malonyl-[acyl-carrier-protein] C-acyltransferase (decarboxylating) (EC 2.3.1.0), encoded by 1582__SBML_DOT#SBML_DOT__peg_._2759 and 1582__SBML_DOT#SBML_DOT__peg_._2764.
- ATP + Volemulose <-> ADP + Sedoheptulose 1-phosphate in the cytosol. ATP:sedoheptulose 1-phosphotransferase (EC 2.7.1.3), encoded by 1582__SBML_DOT#SBML_DOT__peg_._2337.
- NADH + 2 H+ + Riboflavin <-> NAD + Reduced riboflavin in the cytosol. reduced-riboflavin:NAD+ oxidoreductase (EC 1.5.1.30, 1.5.1.41), encoded by 1582__SBML_DOT#SBML_DOT__peg_._143.
- H+ + ALCTT -> CO2 + ACTN in the cytosol. 2-Acetolactate carboxy-lyase (EC 4.1.1.5), encoded by 1582__SBML_DOT#SBML_DOT__peg_._2411.
- NAD + TTP <-> NADP + H+ + dTDP in the cytosol. NAD kinase (dTTP) (EC 2.7.1.23), encoded by 1582__SBML_DOT#SBML_DOT__peg_._2461.
- H2O + gly-pro-L -> Glycine + L-Proline in the cytosol. methionyl aminopeptidase, encoded by (1582__SBML_DOT#SBML_DOT__peg_._2250 or 1582__SBML_DOT#SBML_DOT__peg_._2747) or (1582__SBML_DOT#SBML_DOT__peg_._1085 or 1582__SBML_DOT#SBML_DOT__peg_._147).
- ATP + CoA + fa4 -> PPi + AMP + fa4coa in the cytosol. FACOAL150(anteiso) (EC 6.2.1.3), encoded by 1582__SBML_DOT#SBML_DOT__peg_._1883.
- L-Lactate + Ubiquinone-8 -> Pyruvate + Ubiquinol-8 in the cytosol. lactate oxidation (EC 1.1.2.3), encoded by 1582__SBML_DOT#SBML_DOT__peg_._1007 or 1582__SBML_DOT#SBML_DOT__peg_._1287 or 1582__SBML_DOT#SBML_DOT__peg_._2647 or 1582__SBML_DOT#SBML_DOT__peg_._449.
- TPP + ALCTT <-> Pyruvate + 2-Hydroxyethyl-ThPP in the cytosol. 2-Acetolactate pyruvate-lyase (carboxylating) (EC 2.2.1.6), encoded by 1582__SBML_DOT#SBML_DOT__peg_._2410.
- Malonyl-acyl-carrierprotein- + 6-methyl-heptanoyl-ACP -> CO2 + ACP + 8-methyl-3-oxo-nonanoyl-ACP in the cytosol. 6-methyl-heptanoyl-ACP:malonyl-[acyl-carrier-protein] C-acyltransferase (decarboxylating) (EC 2.3.1.0), encoded by 1582__SBML_DOT#SBML_DOT__peg_._2759 and 1582__SBML_DOT#SBML_DOT__peg_._2764.
- Citramalyl-CoA <-> H2O + Itaconyl-CoA in the cytosol. Citramalyl-CoA hydro-lyase (EC 4.2.1.56), encoded by 1582__SBML_DOT#SBML_DOT__peg_._1831.
- ATP + 1,2-Diisopentadecanoyl-sn-glycerol <-> ADP + 1,2-diisopentadecanoyl-sn-glycerol 3-phosphate in the cytosol. isopentadecanoyl-Diacylglycerol kinase (EC 2.7.1.107), encoded by 1582__SBML_DOT#SBML_DOT__peg_._1577.
- CTP + 1,2-diisopentadecanoyl-sn-glycerol 3-phosphate <-> PPi + H+ + CDP-1,2-diisopentadecanoylglycerol in the cytosol. isopentadecanoyl-phosphatidate cytidylyltransferase (EC 2.7.7.41), encoded by 1582__SBML_DOT#SBML_DOT__peg_._81.
- H2O + H+ + Biuret <-> CO2 + NH3 + Urea in the cytosol. Biuret amidohydrolase (EC 3.5.1.84), encoded by 1582__SBML_DOT#SBML_DOT__peg_._443.
- ATP + 1,2-Diacyl-sn-glycerol dioctadec-11-enoyl <-> ADP + 1,2-dioctadec-11-enoyl-sn-glycerol 3-phosphate in the cytosol. diacylglycerol kinase (n-C18:1) (EC 2.7.1.107), encoded by 1582__SBML_DOT#SBML_DOT__peg_._1577.
- CTP + 1,2-dioctadec-11-enoyl-sn-glycerol 3-phosphate <-> PPi + H+ + CDP-1,2-dioctadec-11-enoylglycerol in the cytosol. CDP-diacylglycerol synthetase (n-C18:1) (EC 2.7.7.41), encoded by 1582__SBML_DOT#SBML_DOT__peg_._81.
- ATP + 1,2-Diacyl-sn-glycerol dihexadecanoyl <-> ADP + 1,2-dihexadecanoyl-sn-glycerol 3-phosphate in the cytosol. diacylglycerol kinase (n-C16:0) (EC 2.7.1.107), encoded by 1582__SBML_DOT#SBML_DOT__peg_._1577.
- CTP + 1,2-dihexadecanoyl-sn-glycerol 3-phosphate <-> PPi + H+ + CDP-1,2-dihexadecanoylglycerol in the cytosol. CDP-diacylglycerol synthetase (n-C16:0) (EC 2.7.7.41), encoded by 1582__SBML_DOT#SBML_DOT__peg_._81.
- 24 ATP + 24 D-Alanine + Isopentadecanoyllipoteichoic acid (n=24), linked, unsubstituted -> 24 PPi + 24 AMP + 48 H+ + Isopentadecanoyllipoteichoic acid (n=24), linked, D-alanine substituted in the cytosol. isopentadecanoyl-lipoteichoic acid synthesis (n=24), unlinked, D-alanine substituted, encoded by 1582__SBML_DOT#SBML_DOT__peg_._1428.
- ATP + NH3 + Undecaprenyl-diphospho-N-acetylmuramoyl-(N-acetylglucosamine)-L-alanyl-D-glutamyl-L-lysyl-D-alanyl-D-alanine -> ADP + Phosphate + H+ + Undecaprenyl-diphospho-N-acetylmuramoyl-(N-acetylglucosamine)-L-alanyl-D-glutaminyl-L-lysyl-D-alanyl-D-alanine in the cytosol. Undecaprenyl-diphospho-N-acetylmuramoyl-(N-acetylglucosamine)- (EC 6.3.1.2), encoded by 1582__SBML_DOT#SBML_DOT__peg_._156.
- H+ + dATP + GMP <-> GDP + dADP in the cytosol. guanylate kinase (GMP:dATP), encoded by 1582__SBML_DOT#SBML_DOT__peg_._134.
- NAD + 5beta-Cholestane-3alpha,7alpha,26-triol <-> NADH + H+ + 3alpha,7alpha-Dihydroxy-5beta-cholestan-26-al in the cytosol. rxn03282 (EC 1.1.1.1), encoded by 1582__SBML_DOT#SBML_DOT__peg_._1687 or 1582__SBML_DOT#SBML_DOT__peg_._2580.
- H2O + Brachiose -> 2 D-Glucose in the cytosol. Isomaltose 6-alpha-D-glucanohydrolase (EC 3.2.1.10), encoded by 1582__SBML_DOT#SBML_DOT__peg_._3035.
- -> RNA transcription in the cytosol. RNA transcription, encoded by 1582__SBML_DOT#SBML_DOT__peg_._111 and 1582__SBML_DOT#SBML_DOT__peg_._1587 and 1582__SBML_DOT#SBML_DOT__peg_._241 and 1582__SBML_DOT#SBML_DOT__peg_._242 and 1582__SBML_DOT#SBML_DOT__peg_._2513 and 1582__SBML_DOT#SBML_DOT__peg_._75 and 1582__SBML_DOT#SBML_DOT__peg_._901 and 1582__SBML_DOT#SBML_DOT__peg_._944 and 1582__SBML_DOT#SBML_DOT__peg_._945.
- H2O + N-Methylhexanamide <-> Methanamine + Hexanoate in the cytosol. N-Methylhexanamide amidohydrolase (EC 3.5.1.39), encoded by 1582__SBML_DOT#SBML_DOT__peg_._2441.
- ATP + Protein tyrosine <-> ADP + Protein tyrosine phosphate in the cytosol. ATP:[protein]-L-tyrosine O-phosphotransferase (receptor-type) (EC 2.7.10.1, 2.7.10.2, 2.7.12.1), encoded by 1582__SBML_DOT#SBML_DOT__peg_._558.
- alpha-D-Hexose 1-phosphate <-> alpha-D-Hexose 6-phosphate in the cytosol. alpha-D-Hexose 1-phosphate 1,6-phosphomutase (EC 5.4.2.2), encoded by 1582__SBML_DOT#SBML_DOT__peg_._2206.
- Acetyl-CoA + Maltose -> CoA + Acetyl-maltose in the cytosol. Acetyl-CoA:maltose O-acetyltransferase (EC 2.3.1.79), encoded by 1582__SBML_DOT#SBML_DOT__peg_._1230.
- 24 ATP + 24 D-Alanine + Isotetradecanoyllipoteichoic acid (n=24), linked, unsubstituted -> 24 PPi + 24 AMP + 48 H+ + Isotetradecanoyllipoteichoic acid (n=24), linked, D-alanine substituted in the cytosol. isotetradecanoyl-lipoteichoic acid synthesis (n=24), unlinked, D-alanine substituted, encoded by 1582__SBML_DOT#SBML_DOT__peg_._1428.
- H2O + Ala-Leu -> L-Alanine + L-Leucine in the cytosol. aminopeptidase (EC 3.4.13.18), encoded by (1582__SBML_DOT#SBML_DOT__peg_._2250 or 1582__SBML_DOT#SBML_DOT__peg_._2747) or (1582__SBML_DOT#SBML_DOT__peg_._1085 or 1582__SBML_DOT#SBML_DOT__peg_._147).
- NAD + Secondary alcohol <-> NADH + H+ + Ketone in the cytosol. Secondary_alcohol:NAD+ oxidoreductase (EC 1.1.1.1), encoded by 1582__SBML_DOT#SBML_DOT__peg_._1687 or 1582__SBML_DOT#SBML_DOT__peg_._2580.
- 24 UDP-glucose + Myristoyllipoteichoic acid (n=24), linked, unsubstituted <-> 24 UDP + Myristoyllipoteichoic acid (n=24), linked, glucose substituted in the cytosol. myristoyl-lipoteichoic acid synthesis (n=24), linked, glucose substituted (EC 2.4.1.52), encoded by 1582__SBML_DOT#SBML_DOT__peg_._1509 or 1582__SBML_DOT#SBML_DOT__peg_._1510 or 1582__SBML_DOT#SBML_DOT__peg_._2754 or 1582__SBML_DOT#SBML_DOT__peg_._2755 or 1582__SBML_DOT#SBML_DOT__peg_._867 or 1582__SBML_DOT#SBML_DOT__peg_._868.
- ATP + CoA + fa12 -> PPi + AMP + fa12coa in the cytosol. FACOAL170(anteiso) (EC 6.2.1.3), encoded by 1582__SBML_DOT#SBML_DOT__peg_._1883.
- -> Protein biosynthesis in the cytosol. Protein biosynthesis, encoded by (1582__SBML_DOT#SBML_DOT__peg_._1905 or 1582__SBML_DOT#SBML_DOT__peg_._2453) and 1582__SBML_DOT#SBML_DOT__peg_._1014 and 1582__SBML_DOT#SBML_DOT__peg_._102 and 1582__SBML_DOT#SBML_DOT__peg_._1020 and 1582__SBML_DOT#SBML_DOT__peg_._1023 and 1582__SBML_DOT#SBML_DOT__peg_._123 and 1582__SBML_DOT#SBML_DOT__peg_._130 and 1582__SBML_DOT#SBML_DOT__peg_._1441 and 1582__SBML_DOT#SBML_DOT__peg_._148 and 1582__SBML_DOT#SBML_DOT__peg_._150 and 1582__SBML_DOT#SBML_DOT__peg_._1506 and 1582__SBML_DOT#SBML_DOT__peg_._1567 and 1582__SBML_DOT#SBML_DOT__peg_._1568 and 1582__SBML_DOT#SBML_DOT__peg_._1573 and 1582__SBML_DOT#SBML_DOT__peg_._1583 and 1582__SBML_DOT#SBML_DOT__peg_._1584 and 1582__SBML_DOT#SBML_DOT__peg_._1745 and 1582__SBML_DOT#SBML_DOT__peg_._1758 and 1582__SBML_DOT#SBML_DOT__peg_._176 and 1582__SBML_DOT#SBML_DOT__peg_._177 and 1582__SBML_DOT#SBML_DOT__peg_._1950 and 1582__SBML_DOT#SBML_DOT__peg_._1952 and 1582__SBML_DOT#SBML_DOT__peg_._2080 and 1582__SBML_DOT#SBML_DOT__peg_._2084 and 1582__SBML_DOT#SBML_DOT__peg_._2085 and 1582__SBML_DOT#SBML_DOT__peg_._2262 and 1582__SBML_DOT#SBML_DOT__peg_._2403 and 1582__SBML_DOT#SBML_DOT__peg_._2416 and 1582__SBML_DOT#SBML_DOT__peg_._2478 and 1582__SBML_DOT#SBML_DOT__peg_._2605 and 1582__SBML_DOT#SBML_DOT__peg_._2636 and 1582__SBML_DOT#SBML_DOT__peg_._2643 and 1582__SBML_DOT#SBML_DOT__peg_._40 and 1582__SBML_DOT#SBML_DOT__peg_._420 and 1582__SBML_DOT#SBML_DOT__peg_._462 and 1582__SBML_DOT#SBML_DOT__peg_._463 and 1582__SBML_DOT#SBML_DOT__peg_._48 and 1582__SBML_DOT#SBML_DOT__peg_._493 and 1582__SBML_DOT#SBML_DOT__peg_._702 and 1582__SBML_DOT#SBML_DOT__peg_._703 and 1582__SBML_DOT#SBML_DOT__peg_._704 and 1582__SBML_DOT#SBML_DOT__peg_._732 and 1582__SBML_DOT#SBML_DOT__peg_._734 and 1582__SBML_DOT#SBML_DOT__peg_._827 and 1582__SBML_DOT#SBML_DOT__peg_._87 and 1582__SBML_DOT#SBML_DOT__peg_._885 and 1582__SBML_DOT#SBML_DOT__peg_._886 and 1582__SBML_DOT#SBML_DOT__peg_._900 and 1582__SBML_DOT#SBML_DOT__peg_._902 and 1582__SBML_DOT#SBML_DOT__peg_._903 and 1582__SBML_DOT#SBML_DOT__peg_._904 and 1582__SBML_DOT#SBML_DOT__peg_._908 and 1582__SBML_DOT#SBML_DOT__peg_._909 and 1582__SBML_DOT#SBML_DOT__peg_._910 and 1582__SBML_DOT#SBML_DOT__peg_._911 and 1582__SBML_DOT#SBML_DOT__peg_._912 and 1582__SBML_DOT#SBML_DOT__peg_._913 and 1582__SBML_DOT#SBML_DOT__peg_._914 and 1582__SBML_DOT#SBML_DOT__peg_._915 and 1582__SBML_DOT#SBML_DOT__peg_._916 and 1582__SBML_DOT#SBML_DOT__peg_._917 and 1582__SBML_DOT#SBML_DOT__peg_._918 and 1582__SBML_DOT#SBML_DOT__peg_._919 and 1582__SBML_DOT#SBML_DOT__peg_._920 and 1582__SBML_DOT#SBML_DOT__peg_._921 and 1582__SBML_DOT#SBML_DOT__peg_._922 and 1582__SBML_DOT#SBML_DOT__peg_._923 and 1582__SBML_DOT#SBML_DOT__peg_._924 and 1582__SBML_DOT#SBML_DOT__peg_._925 and 1582__SBML_DOT#SBML_DOT__peg_._926 and 1582__SBML_DOT#SBML_DOT__peg_._927 and 1582__SBML_DOT#SBML_DOT__peg_._939 and 1582__SBML_DOT#SBML_DOT__peg_._940 and 1582__SBML_DOT#SBML_DOT__peg_._973 and 1582__SBML_DOT#SBML_DOT__peg_._98.
- NAD + D-mannitol-1-phosphate <-> NADH + H+ + D-fructose-6-phosphate in the cytosol. D-Mannitol-1-phosphate:NAD+ 5-oxidoreductase (EC 1.1.1.17), encoded by 1582__SBML_DOT#SBML_DOT__peg_._2542 or 1582__SBML_DOT#SBML_DOT__peg_._2542.
- ITP + D-fructose-6-phosphate <-> H+ + IDP + D-fructose-1,6-bisphosphate in the cytosol. ITP:D-fructose-6-phosphate 1-phosphotransferase (EC 2.7.1.11), encoded by 1582__SBML_DOT#SBML_DOT__peg_._1348.
- UTP + D-fructose-6-phosphate <-> UDP + H+ + D-fructose-1,6-bisphosphate in the cytosol. UTP:D-fructose-6-phosphate 1-phosphotransferase (EC 2.7.1.11), encoded by 1582__SBML_DOT#SBML_DOT__peg_._1348.
- ADP + D-fructose-6-phosphate <-> AMP + 2 H+ + D-fructose-1,6-bisphosphate in the cytosol. ADP:D-fructose-6-phosphate 1-phosphotransferase (EC 2.7.1.146), encoded by 1582__SBML_DOT#SBML_DOT__peg_._1103.